One subsystem of all_models_refined (auz107/DS_Lab), a genome-scale metabolic model of Pseudomonas aeruginosa: 10 reactions and 9 genes.

- apoprotein + CoA => acyl carrier protein + H+ + Adenosine 3',5'-bisphosphate in the cytosol. acyl-carrier protein synthase (EC 2.7.8.7), encoded by pcpS.
- L-Aspartate + H+ => beta-Alanine + CO2 in the cytosol. aspartate 1-decarboxylase (EC 4.1.1.11, 4.1.1.15), encoded by panD.
- beta-Alanine + ATP + (R)-Pantoate => AMP + H+ + (R)-Pantothenate + Diphosphate in the cytosol. pantothenate synthase (EC 6.3.2.1), encoded by panC.
- ATP + (R)-Pantothenate => D-4'-Phosphopantothenate + ADP + H+ in the cytosol. pantothenate kinase (EC 2.7.1.33), encoded by PA0724.
- D-4'-Phosphopantothenate + CTP + L-Cysteine => N-((R)-4-Phosphopantothenoyl)-L-cysteine + CMP + H+ + Diphosphate in the cytosol. phosphopantothenate-cysteine ligase (EC 6.3.2.5), encoded by coaC.
- N-((R)-4-Phosphopantothenoyl)-L-cysteine + H+ => CO2 + Pantetheine 4'-phosphate in the cytosol. phosphopantothenoylcysteine decarboxylase (EC 4.1.1.36), encoded by coaC.
- ATP + H+ + Pantetheine 4'-phosphate => Dephospho-CoA + Diphosphate in the cytosol. pantetheine-phosphate adenylyltransferase (EC 2.7.7.3), encoded by coaD.
- ATP + Dephospho-CoA => ADP + CoA + H+ in the cytosol. dephospho-CoA kinase (EC 2.7.1.24), encoded by coaE.
- 3-Methyl-2-oxobutanoate + H2O + 5,10-Methylenetetrahydrofolate => 2-Dehydropantoate + 5,6,7,8-Tetrahydrofolate in the cytosol. 3-methyl-2-oxobutanoate hydroxymethyltransferase (EC 2.1.2.11), encoded by panB.
- 2-Dehydropantoate + H+ + NADPH => NADP+ + (R)-Pantoate in the cytosol. 2-dehydropantoate 2-reductase (EC 1.1.1.169), encoded by panE.

Genes: pcpS, panD, coaE, panE, panB, panC, PA0724, coaC, coaD

Subsystem: Coenzyme A Biosynthesis